43995.0 (lanl/friendlyNets): Cysteine and methionine metabolism
Organism: Johnsonella ignava
15 reactions and 13 genes.
The model file names no subsystems; reactions are grouped by the subsystem or pathway that their identifiers have in BiGG, VMH, KEGG or MetaCyc, so a group may be only a fragment of its pathway.

- Acetyl-CoA + L-Serine -> CoA + O-Acetyl-L-serine in the cytosol. acetyl-CoA:L-serine O-acetyltransferase (EC 2.3.1.30), encoded by EHI55471.1.
- H2S + O-Acetyl-L-serine -> Acetate + L-Cysteine in the cytosol. O3-acetyl-L-serine:hydrogen-sulfide 2-amino-2-carboxyethyltransferase (EC 2.5.1.47, 2.5.1.65), encoded by EHI56357.1.
- 2-Oxoglutarate + L-Cysteine <-> Mercaptopyruvate + L-Glutamate in the cytosol. L-Cysteine:2-oxoglutarate aminotransferase (EC 2.6.1.1, 2.6.1.3), encoded by EHI56352.1 or EHI56751.1.
- L-Cysteine + O-Succinyl-L-homoserine <-> (2R)-2-azaniumyl-4-{[(2R)-2-azaniumyl-2-carboxylatoethyl]sulfanyl}butanoate + Succinate + H+ in the cytosol. O-Succinyl-L-homoserine succinate-lyase (adding cysteine) (EC 2.5.1.48, 4.2.99.9), encoded by EHI55349.1.
- 5-Methylthioadenosine + H2O <-> Adenine + 5-Methylthio-D-ribose in the cytosol. Methylthioadenosine methylthioribohydrolase (EC 3.2.2.16, 3.2.2.9), encoded by EHI55645.1 and EHI55645.1.
- H2O + S-Adenosyl-homocysteine <-> Adenine + S-Ribosylhomocysteine in the cytosol. S-Adenosyl-L-homocysteine homocysteinylribohydrolase (EC 3.2.2.9), encoded by EHI55645.1.
- H2S + O-Acetyl-L-homoserine -> Acetate + Homocysteine in the cytosol. O-acetyl-L-homoserine:hydrogen sulfide S-(3-amino-3-carboxypropyl)transferase (EC 2.5.1.49, 4.2.99.10), encoded by EHI55349.1.
- Homocysteine + 5-Methyltetrahydropteroyltri-L-glutamate <-> L-Methionine + Tetrahydropteroyltri-L-glutamate in the cytosol. 5-Methyltetrahydropteroyltri-L-glutamate:L-homocysteine S-methyltransferase (EC 2.1.1.14), encoded by EHI55996.1 or EHI55997.1.
- H2O + ATP + L-Methionine -> Phosphate + PPi + S-Adenosyl-L-methionine + H+ in the cytosol. ATP:L-methionine S-adenosyltransferase (EC 2.5.1.6), encoded by EHI55878.1.
- H2O + L-Methionine + trdox <-> L-Methionine S-oxide + trdrd in the cytosol. L-methionine:oxidized-thioredoxin S-oxidoreductase (EC 1.8.4.13, 1.8.4.14), encoded by EHI55373.1.
- O-Acetyl-L-homoserine + H2S2O3 + trdrd -> Acetate + H+ + Sulfite + Homocysteine + trdox in the cytosol. O-acetyl-L-homoserine acetate-lyase (L-homocysteine forming), encoded by EHI55349.1.
- Homocysteine + 5-Methyltetrahydrofolate <-> L-Methionine + Tetrahydrofolate in the cytosol. 5-Methyltetrahydrofolate:L-homocysteine S-methyltransferase (EC 2.1.1.13), encoded by EHI56613.1 or EHI56612.1.
- Succinyl-CoA + L-Homoserine -> CoA + O-Succinyl-L-homoserine in the cytosol. Succinyl-CoA:L-homoserine O-succinyltransferase (EC 2.3.1.46), encoded by EHI56567.1.
- O-Succinyl-L-homoserine + H2S -> Succinate + Homocysteine in the cytosol. O4-succinyl-L-homoserine:hydrogen sulfide S-(3-amino-3-carboxypropyl)transferase (EC 2.5.1.-, 2.5.1.48), encoded by EHI55349.1.
- H2O + S-Adenosyl-homocysteine -> Homocysteine + Adenosine in the cytosol. S-Adenosyl-L-homocysteine hydrolase (EC 3.3.1.1), no gene assigned.